AGORA2 Enterococcus faecium UAA721: Valine, leucine, and isoleucine metabolism
Organism: Enterococcus faecium UAA721
7 reactions and 4 genes.

reaction | equation | compartment | EC | gene rule | PMID
pyruvatethiamin diphosphate acetaldehydetransferase | H+ + Pyruvate + Thiamine diphosphate → CO2 + Hydroxy ethyl Thiamin diphosphate | cytosol | 2.2.1.6 | SKC_RS06410 or (SKC_RS15355 and SKC_RS15350) | -
Isoleucine Transaminase | 2-Oxoglutarate + L-isoleucine ⇌ 3-methyl-2-oxopentanoate + L-glutamate | cytosol | 2.6.1.42 | 1157459.3.972_18.peg | -
2-oxoisovalerate dehydrogenase (acylating; 3-methyl-2-oxopentanoate) | 3-methyl-2-oxopentanoate + CoA + NAD+ → 2-methylbutanoyl-CoA(4-) + CO2 + NADH | cytosol | 1.2.1.25 | - | -
Leucine Transaminase | 2-Oxoglutarate + L-leucine ⇌ 4-methyl-2-oxopentanoate + L-glutamate | cytosol | 2.6.1.42, 2.6.1.6, 2.6.1.67 | 1157459.3.972_18.peg | -
2-oxoisovalerate dehydrogenase (acylating; 4-methyl-2-oxopentaoate) | 4-methyl-2-oxopentanoate + CoA + NAD+ ⇌ CO2 + Isovaleryl-CoA + NADH | cytosol | 1.2.1.25 | - | -
Valine Transaminase | 2-Oxoglutarate + L-valine ⇌ 3-methyl-2-oxobutanoate + L-glutamate | cytosol | 2.6.1.42, 2.6.1.6 | 1157459.3.972_18.peg | -
Lipoamide synthase | S-Acetyldihydrolipoamide + Thiamine diphosphate → Hydroxy ethyl Thiamin diphosphate + lipoamide | cytosol | 1.2.4.1 | SKC_RS15355 and SKC_RS15350 | -

Genes: SKC_RS06410, SKC_RS15355, SKC_RS15350, 1157459.3.972_18.peg